Pathway: Valine, leucine and isoleucine degradation - Staphylococcus aureus subsp. aureus ST228/10497 (MRSA)
KEGG pathway sauj00280
Organism: Staphylococcus aureus subsp. aureus ST228/10497 (MRSA) (Prokaryotes > Bacteria > Bacilli > Staphylococcus)
Genes are placed on KEGG's reference pathway by orthology. The organism may not use every step.
Class: Metabolism > Amino acid metabolism

[Reactions]
  L-Leucine <=> 4-Methyl-2-oxopentanoate. L-Leucine + 2-Oxoglutarate <=> 4-Methyl-2-oxopentanoate + L-Glutamate (R01090, EC 2.6.1.42). Catalysed by branched-chain amino acid aminotransferase: ilvE (SAI2T2_1004250).
  4-Methyl-2-oxopentanoate + Thiamin diphosphate => 3-Methyl-1-hydroxybutyl-ThPP. 4-Methyl-2-oxopentanoate + Thiamin diphosphate <=> 3-Methyl-1-hydroxybutyl-ThPP + CO2 (R07601, EC 1.2.4.4). Catalysed by 2-oxoisovalerate dehydrogenase E1 component subunit alpha: bfmBAA (SAI2T2_1011050); 2-oxoisovalerate dehydrogenase E1 component subunit beta: bfmBAB (SAI2T2_1011040).
  3-Methyl-1-hydroxybutyl-ThPP + Enzyme N6-(lipoyl)lysine <=> [Dihydrolipoyllysine-residue (2-methylpropanoyl)transferase] S-(3-methylbutanoyl)dihydrolipoyllysine + Thiamin diphosphate (R07602, EC 1.2.4.4). Catalysed by 2-oxoisovalerate dehydrogenase E1 component subunit alpha: bfmBAA; 2-oxoisovalerate dehydrogenase E1 component subunit beta: bfmBAB.
  [Dihydrolipoyllysine-residue (2-methylpropanoyl)transferase] S-(3-methylbutanoyl)dihydrolipoyllysine => 3-Methylbutanoyl-CoA + Enzyme N6-(dihydrolipoyl)lysine. 3-Methylbutanoyl-CoA + Enzyme N6-(dihydrolipoyl)lysine <=> CoA + [Dihydrolipoyllysine-residue (2-methylpropanoyl)transferase] S-(3-methylbutanoyl)dihydrolipoyllysine (R04097, EC 2.3.1.168). Catalysed by 2-oxoisovalerate dehydrogenase E2 component (dihydrolipoyl transacylase): bmfBB (SAI2T2_1011030).
  Enzyme N6-(dihydrolipoyl)lysine => Enzyme N6-(lipoyl)lysine. Enzyme N6-(dihydrolipoyl)lysine + NAD+ <=> Enzyme N6-(lipoyl)lysine + NADH + H+ (R07618, EC 1.8.1.4). Catalysed by dihydrolipoyl dehydrogenase: pdhD (SAI2T2_1007810), SAI2T2_1011060.
  3-Methyl-2-oxobutanoic acid + Thiamin diphosphate => 2-Methyl-1-hydroxypropyl-ThPP. 3-Methyl-2-oxobutanoic acid + Thiamin diphosphate <=> 2-Methyl-1-hydroxypropyl-ThPP + CO2 (R07599, EC 1.2.4.4). Catalysed by 2-oxoisovalerate dehydrogenase E1 component subunit alpha: bfmBAA; 2-oxoisovalerate dehydrogenase E1 component subunit beta: bfmBAB.
  2-Methyl-1-hydroxypropyl-ThPP + Enzyme N6-(lipoyl)lysine <=> [Dihydrolipoyllysine-residue (2-methylpropanoyl)transferase] S-(2-methylpropanoyl)dihydrolipoyllysine + Thiamin diphosphate (R07600, EC 1.2.4.4). Catalysed by 2-oxoisovalerate dehydrogenase E1 component subunit alpha: bfmBAA; 2-oxoisovalerate dehydrogenase E1 component subunit beta: bfmBAB.
  (S)-3-Methyl-2-oxopentanoic acid + Thiamin diphosphate => 2-Methyl-1-hydroxybutyl-ThPP. (S)-3-Methyl-2-oxopentanoic acid + Thiamin diphosphate <=> 2-Methyl-1-hydroxybutyl-ThPP + CO2 (R07603, EC 1.2.4.4). Catalysed by 2-oxoisovalerate dehydrogenase E1 component subunit alpha: bfmBAA; 2-oxoisovalerate dehydrogenase E1 component subunit beta: bfmBAB.
  Enzyme N6-(lipoyl)lysine + 2-Methyl-1-hydroxybutyl-ThPP => [Dihydrolipoyllysine-residue (2-methylpropanoyl)transferase] S-(2-methylbutanoyl)dihydrolipoyllysine + Thiamin diphosphate. 2-Methyl-1-hydroxybutyl-ThPP + Enzyme N6-(lipoyl)lysine <=> [Dihydrolipoyllysine-residue (2-methylpropanoyl)transferase] S-(2-methylbutanoyl)dihydrolipoyllysine + Thiamin diphosphate (R07604, EC 1.2.4.4). Catalysed by 2-oxoisovalerate dehydrogenase E1 component subunit alpha: bfmBAA; 2-oxoisovalerate dehydrogenase E1 component subunit beta: bfmBAB.
  [Dihydrolipoyllysine-residue (2-methylpropanoyl)transferase] S-(2-methylbutanoyl)dihydrolipoyllysine => (S)-2-Methylbutanoyl-CoA + Enzyme N6-(dihydrolipoyl)lysine. (S)-2-Methylbutanoyl-CoA + Enzyme N6-(dihydrolipoyl)lysine <=> CoA + [Dihydrolipoyllysine-residue (2-methylpropanoyl)transferase] S-(2-methylbutanoyl)dihydrolipoyllysine (R03174, EC 2.3.1.168). Catalysed by 2-oxoisovalerate dehydrogenase E2 component (dihydrolipoyl transacylase): bmfBB.
  2-Methylacetoacetyl-CoA => Propanoyl-CoA + Acetyl-CoA. Propanoyl-CoA + Acetyl-CoA <=> CoA + 2-Methylacetoacetyl-CoA (R00927, EC 2.3.1.16). Catalysed by acetyl-CoA acyltransferase: SAI2T2_1001760.
  Acetyl-CoA <=> Acetoacetyl-CoA. 2 Acetyl-CoA <=> CoA + Acetoacetyl-CoA (R00238, EC 2.3.1.16, 2.3.1.9). Catalysed by acetyl-CoA C-acetyltransferase: SAI2T2_1002720, SAI2T2_1004470; acetyl-CoA acyltransferase: SAI2T2_1001760.
  Acetyl-CoA + Acetoacetyl-CoA => (S)-3-Hydroxy-3-methylglutaryl-CoA. (S)-3-Hydroxy-3-methylglutaryl-CoA + CoA <=> Acetyl-CoA + H2O + Acetoacetyl-CoA (R01978, EC 2.3.3.10). Catalysed by hydroxymethylglutaryl-CoA synthase: mvaS (SAI2T2_1018960).
  [Dihydrolipoyllysine-residue (2-methylpropanoyl)transferase] S-(2-methylpropanoyl)dihydrolipoyllysine => 2-Methylpropanoyl-CoA + Enzyme N6-(dihydrolipoyl)lysine. 2-Methylpropanoyl-CoA + Enzyme N6-(dihydrolipoyl)lysine <=> CoA + [Dihydrolipoyllysine-residue (2-methylpropanoyl)transferase] S-(2-methylpropanoyl)dihydrolipoyllysine (R02662, EC 2.3.1.168). Catalysed by 2-oxoisovalerate dehydrogenase E2 component (dihydrolipoyl transacylase): bmfBB.
  (S)-Methylmalonate semialdehyde => Methylmalonate. (S)-Methylmalonate semialdehyde + NAD+ + H2O <=> Methylmalonate + NADH + H+ (R03869, EC 1.2.1.3). Catalysed by aldehyde dehydrogenase (NAD+): SAI2T2_1001200, aldA (SAI2T2_1015640).
  L-Valine <=> 3-Methyl-2-oxobutanoic acid. L-Valine + 2-Oxoglutarate <=> 3-Methyl-2-oxobutanoic acid + L-Glutamate (R01214, EC 2.6.1.42). Catalysed by branched-chain amino acid aminotransferase: ilvE.
  L-Isoleucine <=> (S)-3-Methyl-2-oxopentanoic acid. L-Isoleucine + 2-Oxoglutarate <=> (S)-3-Methyl-2-oxopentanoic acid + L-Glutamate (R02199, EC 2.6.1.42). Catalysed by branched-chain amino acid aminotransferase: ilvE.
